Exchange and demand reactions in Yersinia kristensenii
Subsystem of 28152.31 (emmamglass/ProbioticsAndWomensHealth), a genome-scale metabolic model of Yersinia kristensenii. It holds 46 reactions.

Boundary reactions, extracellular, both ways: PAN; Thiamin; L-Phenylalanine; K+; Trithionate; L-Valine; L-Leucine; Nitrate; L-Tryptophan; Mn2+; Fe2+; Pyridoxol; Mg; Phosphate; Thyminose; Oxaloacetate; Nitrite; Citrulline; Co2+; BIOT; Citrate; L-Methionine; L-Tyrosine; Ca2+; Na+; Cl-; Riboflavin; H2O; H+; Menaquinol 8; L-Alanine; L-Arginine; L-Asparagine; L-Aspartate; L-Cysteine; L-Glutamine; L-Glutamate; Glycine; L-Histidine; L-Isoleucine; L-Lysine; L-Proline; L-Serine; L-Threonine; D-Glucose.
Boundary reactions, cytosol, leaves the system: Biomass.